Vitamin B12 metabolism in Bacillus cereus BAG3X2 2
Subsystem of AGORA2 Bacillus cereus BAG3X2 2, a genome-scale metabolic model of Bacillus cereus BAG3X2 2, version 2.01. It holds 13 reactions and 11 genes.

reaction | equation | compartment | EC | gene rule | PMID
ADCOBASr: adenosylcobinamide amidohydrolase | adenosyl-cobyric acid + 1-Aminopropan-2-ol ⇌ Adenosyl cobinamide + Water | cytosol | 3.5.1.90 | WP_000803241.1 | -
ADOCBIK: Adenosyl cobinamide kinase | Adenosyl cobinamide + ATP → Adenosyl cobinamide phosphate + ADP + proton | cytosol | 2.7.1.156 | - | -
ACBIPGT: Adenosyl cobinamide phosphate guanyltransferase | Adenosyl cobinamide phosphate + GTP + proton → Adenosine-GDP-cobinamide + Diphosphate | cytosol | 2.7.1.156 | - | -
ADOCBLS: Adenosylcobalamin 5-phosphate synthase | Adenosine-GDP-cobinamide + N1-(alpha-D-ribosyl)-5,6-dimethylbenzimidazole → Adenosylcobalamin + GMP + proton | cytosol | 3.1.3.73 | - | -
CBIAT: Cobinamide adenyltransferase | ATP + Cobinamide + proton ⇌ Adenosyl cobinamide + triphosphate(5-) | cytosol | 2.5.1.17 | - | -
CPC5MT: precorrin-5 C1-methyltransferase | S-Adenosyl-L-methionine + cobalt-precorrin 5 + Water → Acetaldehyde + S-Adenosyl-L-homocysteine + cobalt-precorrin 6 + proton | cytosol | 2.1.1.- | WP_000444386.1 or IE5_RS05830 | -
P1CM: S adenosyl L methionine precorrin 1 C methyltransferase | S-Adenosyl-L-methionine + Precorrin 1 ⇌ S-Adenosyl-L-homocysteine + dihydrosirohydrochlorin | cytosol | - | IE5_RS06920 or IE5_RS10060 | -
UPP3MT3: S adenosyl L methionine uroporphyrinogen III C methyltransferase | S-Adenosyl-L-methionine + Uroporphyrinogen III ⇌ S-Adenosyl-L-homocysteine + proton + Precorrin 1 | cytosol | - | IE5_RS06920 or IE5_RS10060 | -
SHCHD2: sirohydrochlorin dehydrogenase (NAD) | dihydrosirohydrochlorin + Nicotinamide adenine dinucleotide → proton + Nicotinamide adenine dinucleotide - reduced + sirohydrochlorin | cytosol | 1.3.1.76, 2.1.1.107 | 1053184.3.1316_2.peg or 1053184.3.1318_1.peg or 1053184.3.1950_1.peg or 1053184.3.1952_2.peg | -
SHCHF: sirohydrochlorin ferrochelatase | Fe2+ + sirohydrochlorin → 3 proton + Siroheme | cytosol | 2.1.1.107, 1.3.1.76, 4.99.1.4 | - | -
CPPPGO2: Oxygen Independent coproporphyrinogen-III oxidase | 2 S-Adenosyl-L-methionine + Coproporphyrinogen III → 2 Carbon dioxide + 2 5-Deoxyadenosine + 2 L-methionine + Protoporphyrinogen IX | cytosol | 1.3.99.22 | IE5_RS04025 | -
CYRDAAT: cob(I)yrinic acid a,c-diamide adenosyltransferase | ATP + Cob(I)yrinate a,c diamide + proton → Adenosyl cobyrinate diamide + triphosphate(5-) | cytosol | 2.5.1.17 | 1053184.3.1369_30.peg | -
RZ5PP: alpha-ribazole 5-phosphate phosphatase | N1-(5-Phospho-alpha-D-ribosyl)-5,6-dimethylbenzimidazole + Water → hydrogenphosphate + N1-(alpha-D-ribosyl)-5,6-dimethylbenzimidazole | cytosol | 3.1.3.- | - | -

Genes: WP_000803241.1, WP_000444386.1, IE5_RS05830, IE5_RS04025, 1053184.3.1369_30.peg, IE5_RS06920, IE5_RS10060, 1053184.3.1316_2.peg, 1053184.3.1318_1.peg, 1053184.3.1950_1.peg, 1053184.3.1952_2.peg